blankName (saracardoso/Metabolic_Models): Transport reactions (part 12 of 21)
Organism: Homo sapiens
4034 reactions and 586 genes.

2132. MAR07855
   dITP [cytosol] => dITP [nucleus] Closed in the default model.

2133. MAR07857
   dTTP [cytosol] => dTTP [nucleus] Closed in the default model.

2134. MAR07860
   dCTP [cytosol] <=> dCTP [nucleus]

2135. MAR07877
   dIDP [cytosol] => dIDP [nucleus] Closed in the default model.

2136. MAR08028
   [protein]-N6,N6,N6-trimethyl-L-lysine [nucleus] => [protein]-N6,N6,N6-trimethyl-L-lysine [endoplasmic reticulum]

2137. MAR08082
   cGMP [cytosol] => cGMP [nucleus] Closed in the default model.

2138. MAR08412
   O2- [cytosol] <=> O2- [nucleus]

2139. MAR08639
   DNA [cytosol] <=> DNA [nucleus]
   Genes: NUP160 and TPR and NDC1 and NUP133 and NUP37 and SEH1L and NUP50 and AAAS and NUP188 and RAE1 and NUP93 and NUP88 and NUP98 and NUP107 and NUP155 and GLE1 and NUP43 and NUP153 and NUP85 and NUP214 and NUP210 and NUP42 and NUP54 and NUP58 and RANBP2 and AHCTF1 and NUP205 and SEC13 and DDX19B and NUP35 and POM121 and NUP62

2140. MAR08789
   nicotinamide D-ribonucleotide [cytosol] => nicotinamide D-ribonucleotide [nucleus] Closed in the default model.

2141. MAR08837
   phosphatidylinositol-4,5-bisphosphate [cytosol] => phosphatidylinositol-4,5-bisphosphate [nucleus] Closed in the default model.

2142. MAR08838
   1-phosphatidyl-1D-myo-inositol-4-phosphate [cytosol] => 1-phosphatidyl-1D-myo-inositol-4-phosphate [nucleus] Closed in the default model.

2143. MAR08839
   1D-myo-inositol-1,3,4,5,6-pentakisphosphate [cytosol] => 1D-myo-inositol-1,3,4,5,6-pentakisphosphate [nucleus] Closed in the default model.

2144. MAR08840
   1D-myo-inositol-1,3,4,6-tetrakisphosphate [cytosol] => 1D-myo-inositol-1,3,4,6-tetrakisphosphate [nucleus] Closed in the default model.

2145. MAR08841
   1D-myo-inositol-1,4-bisphosphate [cytosol] => 1D-myo-inositol-1,4-bisphosphate [nucleus] Closed in the default model.

2146. MAR08842
   inositol-1-phosphate [cytosol] => inositol-1-phosphate [nucleus] Closed in the default model.

2147. MAR08843
   myo-inositol-hexakisphosphate [cytosol] => myo-inositol-hexakisphosphate [nucleus] Closed in the default model.

2148. MAR08844
   1D-myo-inositol-bisdiphosphate-tetrakisphosphate [cytosol] => 1D-myo-inositol-bisdiphosphate-tetrakisphosphate [nucleus] Closed in the default model.

2149. MAR08845
   triphosphate [cytosol] <=> triphosphate [nucleus]

2150. MAR08909
   IDP [cytosol] => IDP [nucleus] Closed in the default model.

2151. MAR09673
   tetrahydrobiopterin [nucleus] <=> tetrahydrobiopterin [cytosol]

2152. Transport of 5,6,7,8-Tetrahydrobiopterin (MAR10489)
   tetrahydrobiopterin [cytosol] <=> tetrahydrobiopterin [extracellular]
   Evidence: PMID 24870542

2153. MAR09674
   1,2-diacylglycerol-LD-TAG pool [nucleus] => 1,2-diacylglycerol-LD-TAG pool [cytosol] Closed in the default model.

2154. Diacylglycerol Transport (MAR00142), EC 2.7.1.107
   1,2-diacylglycerol-LD-TAG pool [extracellular] <=> 1,2-diacylglycerol-LD-TAG pool [cytosol]

2155. MAR00769
   glucosylceramide pool [cytosol] => glucosylceramide pool [lysosome] Closed in the default model.

2156. MAR00791
   D-galactosyl-N-acylsphingosine [cytosol] <=> D-galactosyl-N-acylsphingosine [lysosome]

2157. MAR00796
   SM pool [cytosol] <=> SM pool [lysosome]

2158. MAR05249
   SM pool [lysosome] => SM pool [endoplasmic reticulum] Closed in the default model.

2159. MAR00798
   sphingosine [cytosol] <=> sphingosine [lysosome]

2160. MAR00802
   globotriaosylceramide [cytosol] <=> globotriaosylceramide [lysosome]

2161. MAR00831
   GM1 [cytosol] => GM1 [lysosome] Closed in the default model.

2162. MAR00913
   psychosine [cytosol] <=> psychosine [lysosome]

2163. MAR00929
   PAPS [cytosol] => PAPS [lysosome] Closed in the default model.

2164. MAR02087
   4-hydroxy-17beta-estradiol [cytosol] => 4-hydroxy-17beta-estradiol [lysosome] Closed in the default model.

2165. MAR02090
   17beta-estradiol-3,4-semiquinone [cytosol] => 17beta-estradiol-3,4-semiquinone [lysosome] Closed in the default model.

2166. MAR02101
   17beta-estradiol-2,3-semiquinone [cytosol] => 17beta-estradiol-2,3-semiquinone [lysosome] Closed in the default model.

2167. MAR03987
   chitobiose [extracellular] => chitobiose [lysosome]
   Evidence: PMID 17267599

2168. MAR04887
   H2O [cytosol] => H2O [lysosome]
   Evidence: PMID 3888072, 4684694

2169. MAR04907
   ADP [lysosome] + ATP [cytosol] => ADP [cytosol] + ATP [lysosome]
   Genes: NME1-NME2 or NME3 or NME4 or NME5 or NME7 or AK9 or NME6 or NME1 or NME2
   Evidence: PMID 1459, 18406340, 8132483, 14598172

2170. MAR04962
   N-acetylglucosamine [lysosome] => N-acetylglucosamine [cytosol]
   Evidence: PMID 3988731, 6706970, 7050120

2171. MAR04960
   N-acetylglucosamine [cytosol] => N-acetylglucosamine [endoplasmic reticulum]
   Evidence: PMID 3988731, 6706970, 7050120 Closed in the default model.

2172. MAR05047
   Pi [lysosome] => Pi [cytosol]
   Genes: SLC25A19
   Evidence: PMID 8691743

2173. MAR05048
   arginine [lysosome] => arginine [cytosol]
   Genes: SLC36A1
   Evidence: PMID 17466261, 7718542, 10049700, 10072483, 10391915, 10574970, 11004451, 11311135, 11389679, 11557028, 11564694, 11742812, 11827462, 12117417, 12824232, 14574404, 14770310, 7690540, 9751058, 9759917, 12883891, 16288981, 1904693, 4424190, 6432599, 9868191, 15465786, 16082501

2174. MAR05049
   asparagine [lysosome] => asparagine [cytosol]
   Genes: SLC36A1
   Evidence: PMID 11452978

2175. MAR05050
   aspartate [lysosome] => aspartate [cytosol]
   Genes: SLC36A1

2176. MAR05051
   cysteine [lysosome] => cysteine [cytosol]
   Genes: SLC36A1
   Evidence: PMID 911815

2177. MAR05052
   glutamine [lysosome] => glutamine [cytosol]
   Genes: SLC36A1
   Evidence: PMID 11311135, 11742806, 15280038, 16785209, 9829974

2178. MAR05053
   glycine [lysosome] => glycine [cytosol]
   Genes: SLC36A1
   Evidence: PMID 16171773, 911815 Closed in the default model.

2179. MAR05054
   histidine [lysosome] => histidine [cytosol]
   Genes: SLC36A1
   Evidence: PMID 14770310, 11004451, 15465786, 16082501, 17466261, 7718542, 10049700, 10072483, 10391915, 10574970, 11311135, 11389679, 11557028, 11564694, 11742812, 11827462, 12117417, 12824232, 14574404, 7690540, 9751058, 9759917, 12883891, 16288981, 1904693, 4424190, 6432599, 9868191 Closed in the default model.

2180. MAR05055
   leucine [lysosome] => leucine [cytosol]
   Genes: SLC36A1
   Evidence: PMID 911815, 12930836, 16288981

2181. MAR05056
   lysine [lysosome] => lysine [cytosol]
   Genes: SLC36A1
   Evidence: PMID 17466261, 7718542, 10049700, 10072483, 10391915, 10574970, 11004451, 11311135, 11389679, 11557028, 11564694, 11742812, 11827462, 12117417, 12824232, 14574404, 14770310, 7690540, 9751058, 9759917, 12883891, 16288981, 1904693, 4424190, 6432599, 9868191, 15465786, 16082501

2182. MAR05057
   methionine [lysosome] => methionine [cytosol]
   Genes: SLC36A1
   Evidence: PMID 12930836, 16288981, 911815, 10049700, 10574970, 11389679, 11557028, 11564694, 12824232, 14574404

2183. MAR05058
   phenylalanine [lysosome] => phenylalanine [cytosol]
   Genes: SLC36A1
   Evidence: PMID 10049700, 10574970, 11389679, 11557028, 11564694, 12824232, 14574404

2184. MAR05059
   proline [lysosome] => proline [cytosol]
   Genes: SLC36A1
   Evidence: PMID 11004451, 911815 Closed in the default model.

2185. MAR05060
   serine [lysosome] => serine [cytosol]
   Genes: SLC36A1
   Evidence: PMID 11004451, 911815

2186. MAR05061
   tryptophan [lysosome] => tryptophan [cytosol]
   Genes: SLC36A1

2187. MAR05062
   tyrosine [lysosome] => tyrosine [cytosol]
   Genes: OCA2 or SLC36A1
   Evidence: PMID 12930836, 16288981, 911815, 10049700, 10574970, 11389679, 11557028, 11564694, 12824232, 14574404

2188. MAR05063
   valine [lysosome] => valine [cytosol]
   Genes: SLC36A1

2189. MAR05064
   alanine [lysosome] => alanine [cytosol]
   Genes: SLC36A1
   Evidence: PMID 4684694, 911815 Closed in the default model.

2190. MAR05065
   isoleucine [lysosome] => isoleucine [cytosol]
   Genes: SLC36A1
   Evidence: PMID 11004451, 11078698, 11311135, 11742806, 16785209, 911815

2191. MAR05066
   threonine [lysosome] => threonine [cytosol]
   Genes: SLC36A1
   Evidence: PMID 911815

2192. MAR05067
   glutamate [lysosome] => glutamate [cytosol]
   Genes: SLC36A1

2193. MAR05226
   GM2A [cytosol] => GM2A [lysosome] Closed in the default model.

2194. MAR05228
   apocytochrome-C [cytosol] => apocytochrome-C [lysosome] Closed in the default model.

2195. MAR05230
   LPL [cytosol] => LPL [lysosome] Closed in the default model.

2196. MAR07199
   [protein]-L-serine [cytosol] => [protein]-L-serine [lysosome] Closed in the default model.

2197. MAR07198
   [protein]-L-serine [lysosome] <=> [protein]-L-serine [endoplasmic reticulum]

2198. MAR07432
   [protein]-L-serine [Golgi apparatus] <=> [protein]-L-serine [lysosome]

2199. MAR07252
   D-xylose [lysosome] => D-xylose [cytosol]

2200. MAR08867
   D-xylose [cytosol] <=> D-xylose [extracellular]
   Genes: SLC2A3

2201. MAR07283
   [protein]-L-asparagine [cytosol] => [protein]-L-asparagine [lysosome] Closed in the default model.

2202. MAR07284
   [protein]-L-asparagine [lysosome] <=> [protein]-L-asparagine [endoplasmic reticulum]

2203. MAR07430
   mannose [lysosome] => mannose [cytosol]

2204. MAR04973
   mannose [cytosol] <=> mannose [extracellular]
   Genes: SLC2A3 or SLC2A1 or SLC2A2
   Evidence: PMID 12750891

2205. MAR04975
   mannose [extracellular] + Na+ [extracellular] => mannose [cytosol] + Na+ [cytosol]
   Genes: SLC5A9 Closed in the default model.

2206. MAR07470
   UDP-N-acetyl-D-galactosamine [cytosol] <=> UDP-N-acetyl-D-galactosamine [lysosome]

2207. MAR07711
   AMP [cytosol] => AMP [lysosome] Closed in the default model.

2208. MAR07720
   CMP [cytosol] => CMP [lysosome] Closed in the default model.

2209. MAR07724
   dTMP [cytosol] => dTMP [lysosome] Closed in the default model.

2210. MAR07730
   CoA [cytosol] <=> CoA [lysosome]

2211. MAR07732
   dephospho-CoA [cytosol] <=> dephospho-CoA [lysosome]

2212. MAR07762
   H2O2 [cytosol] => H2O2 [lysosome] Closed in the default model.

2213. MAR07799
   ATP [cytosol] + 3 H+ [cytosol] + H2O [cytosol] => ADP [cytosol] + 4 H+ [lysosome] + Pi [cytosol]
   Genes: ATP6V0A1 or ATP6V1H or ATP6AP1 or ATP6V0A4 or TCIRG1 or ATP6V0B or ATP6V0D2 or ATP6V0D1 or ATP6V0A2 or ATP6V0C Closed in the default model.

2214. MAR07907
   de-Fuc form of PA6 [extracellular] => de-Fuc form of PA6 [lysosome]

2215. MAR07927
   10-formyl-THF [cytosol] <=> 10-formyl-THF [lysosome]

2216. MAR08118
   pentaglutamyl-folate(DHF) [cytosol] => pentaglutamyl-folate(DHF) [lysosome] Closed in the default model.

2217. MAR08131
   dihydrofolate [cytosol] <=> dihydrofolate [lysosome]

2218. MAR08196
   beta-GalNAc-globoside [cytosol] => beta-GalNAc-globoside [lysosome] Closed in the default model.

2219. MAR08200
   alpha-GalNAc-globoside [cytosol] <=> alpha-GalNAc-globoside [lysosome]

2220. MAR08203
   globoside [cytosol] => globoside [lysosome] Closed in the default model.

2221. MAR08208
   sulfatide galactocerebroside [cytosol] => sulfatide galactocerebroside [lysosome] Closed in the default model.

2222. MAR08216
   digalactosylceramide [cytosol] <=> digalactosylceramide [lysosome]

2223. MAR08370
   N-acetylgalactosamine [lysosome] => N-acetylgalactosamine [cytosol]

2224. MAR08193
   N-acetylgalactosamine [cytosol] => N-acetylgalactosamine [Golgi apparatus] Closed in the default model.

2225. N-Acetylgalactosamine Export (MAR11322)
   N-acetylgalactosamine [cytosol] => N-acetylgalactosamine [extracellular]
   Evidence: PMID 25901891 Closed in the default model.

2226. MAR08588
   maltose [cytosol] <=> maltose [lysosome]

2227. MAR08590
   maltotriose [cytosol] <=> maltotriose [lysosome]

2228. MAR08753
   methanol [cytosol] => methanol [lysosome] Closed in the default model.

2229. MAR08765
   galactose [lysosome] => galactose [cytosol]

2230. MAR04858
   galactose [cytosol] => galactose [extracellular]
   Genes: SLC2A3 or SLC2A1 or SLC2A8 or SLC2A2 or SLC2A10
   Evidence: PMID 11780753, 11882499, 12750891, 16669350, 1701966, 3399500 Closed in the default model.

2231. MAR08876
   galactose [extracellular] + Na+ [extracellular] => galactose [cytosol] + Na+ [cytosol]
   Genes: SLC5A9 Closed in the default model.

2232. D-Galactose Transport via Proton Symport (MAR11410), EC 2.4.1.92
   galactose [extracellular] + 2 H+ [extracellular] <=> galactose [cytosol] + 2 H+ [cytosol]
   Genes: SLC5A1
   Evidence: PMID 11024018, 11034615, 12748858, 2490366, 8063771

2233. MAR08877
   galactose [extracellular] + 2 Na+ [extracellular] => galactose [cytosol] + 2 Na+ [cytosol]
   Genes: SLC5A1 Closed in the default model.

2234. Transport of D-Galactose from Extracellular Space to Cytosol of Mucosal Cells in Small Intestine (MAR06894)
   ATP [cytosol] + galactose [extracellular] + H2O [cytosol] + 2 Na+ [extracellular] => ADP [cytosol] + galactose [cytosol] + H+ [cytosol] + 2 Na+ [cytosol] + Pi [cytosol]
   Genes: SLC5A1
   Evidence: PMID 20522896, 14642859 Closed in the default model.

2235. MAR08858
   UDP [cytosol] <=> UDP [lysosome]

2236. MAR08875
   6-deoxy-L-galactose [lysosome] => 6-deoxy-L-galactose [cytosol]

2237. MAR08885
   glucose [lysosome] => glucose [cytosol]

2238. MAR05029
   glucose [cytosol] => glucose [extracellular]
   Genes: SLC2A3 or SLC2A9 or SLC2A1 or SLC2A11 or SLC2A8 or SLC5A2 or SLC2A5 or SLC2A12 or SLC2A6 or SLC2A2 or SLC2A14 or SLC2A4 or SLC2A7 or SLC2A10
   Evidence: PMID 11780753, 11780754, 11882499, 16314530, 16669350, 9770484 Closed in the default model.

2239. MAR05450
   glucose [extracellular] + Na+ [extracellular] => glucose [cytosol] + Na+ [cytosol]
   Genes: SLC5A9 or SLC5A2 or SLC5A12 or SLC5A10 or SLC5A11
   Evidence: PMID 12748858 Closed in the default model.

2240. MAR07675
   glucose [cytosol] <=> glucose [Golgi apparatus]
   Genes: SLC2A1

2241. MAR05027
   glucose [cytosol] <=> glucose [endoplasmic reticulum]
   Genes: SLC2A1
   Evidence: PMID 11780753, 11780754, 11882499, 16314530, 16669350, 9770484

2242. Glucose Transport via Membrane Vesicle (MAR01377), EC 3.2.1.31
   glucose [endoplasmic reticulum] => glucose [extracellular]
   Evidence: PMID 11882499 Closed in the default model.

2243. MAR08884
   glucose [extracellular] + 2 Na+ [extracellular] => glucose [cytosol] + 2 Na+ [cytosol]
   Genes: SLC5A1 Closed in the default model.

2244. Transport of D-Glucose  via Proton Symport (MAR01378), EC 3.2.1.50
   glucose [extracellular] + 2 H+ [extracellular] => glucose [cytosol] + 2 H+ [cytosol]
   Genes: SLC5A1
   Evidence: PMID 11024018, 11034615, 12748858, 2490366, 8063771 Closed in the default model.

2245. Transport of D-Glucose from Extracellular Space to Cytosol of Mucosal Cells in Small Intestine (MAR06895)
   ATP [cytosol] + glucose [extracellular] + H2O [cytosol] + 2 Na+ [extracellular] => ADP [cytosol] + glucose [cytosol] + H+ [cytosol] + 2 Na+ [cytosol] + Pi [cytosol]
   Genes: SLC5A1
   Evidence: PMID 20522896, 14642859 Closed in the default model.

2246. MAR08908
   H+ [cytosol] + L-iduronic acid [cytosol] <=> H+ [lysosome] + L-iduronic acid [lysosome]
   Genes: SLC17A5

2247. MAR09672
   fatty acid pool [lysosome] => fatty acid pool [cytosol]

2248. MAR08720
   fatty acid pool [cytosol] => fatty acid pool [extracellular] Closed in the default model.

2249. fatty acid pool transport (Cytosol to Peroxisome) (MAR10039)
   fatty acid pool [cytosol] <=> fatty acid pool [peroxisome]

2250. MAR00612
   CDP-diacylglycerol-LD-PI pool [lysosome] => CDP-diacylglycerol-LD-PI pool [endoplasmic reticulum]

2251. MAR04961
   N-acetylglucosamine [lysosome] => N-acetylglucosamine [endoplasmic reticulum]
   Evidence: PMID 3988731, 6706970, 7050120 Closed in the default model.

2252. MAR05250
   PI pool [lysosome] => PI pool [endoplasmic reticulum] Closed in the default model.

2253. MAR05251
   PC-LD pool [lysosome] => PC-LD pool [endoplasmic reticulum]

2254. MAR00461
   PC-LD pool [cytosol] <=> PC-LD pool [endoplasmic reticulum]
   Genes: PCTP

2255. MAR05252
   PE-LD pool [lysosome] => PE-LD pool [endoplasmic reticulum]

2256. Transport of Lysophosphatidylethanolamine (MAR07178)
   2 PE-LD pool [cytosol] <=> 2 PE-LD pool [endoplasmic reticulum]
   Genes: FABP1
   Evidence: PMID 9555061, 18511927, 9054409, 9082452, 19019918

2257. MAR05253
   PS-LD pool [lysosome] => PS-LD pool [endoplasmic reticulum] Closed in the default model.

2258. MAR05255
   2-lysolecithin pool [lysosome] => 2-lysolecithin pool [endoplasmic reticulum]

2259. MAR00462
   2-lysolecithin pool [cytosol] <=> 2-lysolecithin pool [endoplasmic reticulum]

2260. MAR09738
   (10Z)-heptadecenoic acid [lysosome] => (10Z)-heptadecenoic acid [cytosol]

2261. MAR09739
   (11Z,14Z)-eicosadienoic acid [lysosome] => (11Z,14Z)-eicosadienoic acid [cytosol]

2262. MAR09740
   (11Z,14Z,17Z)-eicosatrienoic acid [lysosome] => (11Z,14Z,17Z)-eicosatrienoic acid [cytosol]

2263. MAR09741
   (13Z)-eicosenoic acid [lysosome] => (13Z)-eicosenoic acid [cytosol]

2264. MAR09742
   (13Z)-octadecenoic acid [lysosome] => (13Z)-octadecenoic acid [cytosol]

2265. MAR09743
   (13Z,16Z)-docosadienoic acid [lysosome] => (13Z,16Z)-docosadienoic acid [cytosol]

2266. MAR09744
   (4Z,7Z,10Z,13Z,16Z)-DPA [lysosome] => (4Z,7Z,10Z,13Z,16Z)-DPA [cytosol]

2267. MAR09745
   (6Z,9Z)-octadecadienoic acid [lysosome] => (6Z,9Z)-octadecadienoic acid [cytosol]

2268. MAR09746
   (6Z,9Z,12Z,15Z,18Z)-TPA [lysosome] => (6Z,9Z,12Z,15Z,18Z)-TPA [cytosol]

2269. MAR09747
   (6Z,9Z,12Z,15Z,18Z,21Z)-THA [lysosome] => (6Z,9Z,12Z,15Z,18Z,21Z)-THA [cytosol]

2270. MAR09748
   (7Z)-octadecenoic acid [lysosome] => (7Z)-octadecenoic acid [cytosol]

2271. MAR09749
   (7Z)-tetradecenoic acid [lysosome] => (7Z)-tetradecenoic acid [cytosol]

2272. MAR09750
   (9E)-tetradecenoic acid [lysosome] => (9E)-tetradecenoic acid [cytosol]

2273. MAR09751
   (9Z,12Z,15Z,18Z)-TTA [lysosome] => (9Z,12Z,15Z,18Z)-TTA [cytosol]

2274. MAR09752
   (9Z,12Z,15Z,18Z,21Z)-TPA [lysosome] => (9Z,12Z,15Z,18Z,21Z)-TPA [cytosol]

2275. MAR09753
   10,13,16,19-docosatetraenoic acid [lysosome] => 10,13,16,19-docosatetraenoic acid [cytosol]

2276. MAR09754
   10,13,16-docosatriynoic acid [lysosome] => 10,13,16-docosatriynoic acid [cytosol]

2277. MAR09755
   12,15,18,21-tetracosatetraenoic acid [lysosome] => 12,15,18,21-tetracosatetraenoic acid [cytosol]

2278. MAR09756
   13,16,19-docosatrienoic acid [lysosome] => 13,16,19-docosatrienoic acid [cytosol]

2279. MAR09757
   7-palmitoleic acid [lysosome] => 7-palmitoleic acid [cytosol]

2280. MAR09758
   8,11-eicosadienoic acid [lysosome] => 8,11-eicosadienoic acid [cytosol]

2281. MAR09759
   9-eicosenoic acid [lysosome] => 9-eicosenoic acid [cytosol]

2282. MAR09760
   9-heptadecylenic acid [lysosome] => 9-heptadecylenic acid [cytosol]

2283. MAR09761
   adrenic acid [lysosome] => adrenic acid [cytosol]

2284. MAR09762
   arachidonate [lysosome] => arachidonate [cytosol]

2285. MAR09763
   behenic acid [lysosome] => behenic acid [cytosol]

2286. MAR09764
   cerotic acid [lysosome] => cerotic acid [cytosol]

2287. MAR09765
   cis-cetoleic acid [lysosome] => cis-cetoleic acid [cytosol]

2288. MAR09766
   cis-erucic acid [lysosome] => cis-erucic acid [cytosol]

2289. MAR09767
   cis-gondoic acid [lysosome] => cis-gondoic acid [cytosol]

2290. MAR09768
   cis-vaccenic acid [lysosome] => cis-vaccenic acid [cytosol]

2291. MAR09769
   DHA [lysosome] => DHA [cytosol]

2292. MAR09770
   dihomo-gamma-linolenate [lysosome] => dihomo-gamma-linolenate [cytosol]

2293. MAR09771
   DPA [lysosome] => DPA [cytosol]

2294. MAR09772
   eicosanoate [lysosome] => eicosanoate [cytosol]

2295. MAR09773
   elaidate [lysosome] => elaidate [cytosol]

2296. MAR09774
   EPA [lysosome] => EPA [cytosol]

2297. MAR09775
   gamma-linolenate [lysosome] => gamma-linolenate [cytosol]

2298. MAR09776
   henicosanoic acid [lysosome] => henicosanoic acid [cytosol]

2299. MAR09777
   lauric acid [lysosome] => lauric acid [cytosol]

2300. MAR09778
   lignocerate [lysosome] => lignocerate [cytosol]

2301. MAR09779
   linoleate [lysosome] => linoleate [cytosol]

2302. MAR09780
   linolenate [lysosome] => linolenate [cytosol] Closed in the default model.

2303. MAR09781
   margaric acid [lysosome] => margaric acid [cytosol]

2304. MAR09782
   mead acid [lysosome] => mead acid [cytosol]

2305. MAR09783
   myristic acid [lysosome] => myristic acid [cytosol]

2306. MAR09784
   nervonic acid [lysosome] => nervonic acid [cytosol]

2307. MAR00339
   ATP [cytosol] + H2O [cytosol] + nervonic acid [cytosol] => ADP [cytosol] + H+ [cytosol] + nervonic acid [extracellular] + Pi [cytosol]
   Genes: ABCA1 Closed in the default model.

2308. MAR00336
   nervonic acid [extracellular] => nervonic acid [cytosol]
   Genes: SLC27A6 or FABP3 or SLC27A1 or CD36 or SLC27A3 or FABP2 or FABP1 or FABP7 or FABP5 or SLC27A4 or FABP6 or FABP4 or FABP12 or FABP9

2309. MAR08947, EC 6.2.1.-
   Na+ [extracellular] + nervonic acid [extracellular] => Na+ [cytosol] + nervonic acid [cytosol]
   Genes: SLC27A6 or SLC27A1 or SLC27A3 or SLC27A4 Closed in the default model.

2310. Transport of 15-Tetracosenoate, Diffusion (MAR11581)
   ATP [cytosol] + H2O [cytosol] + nervonic acid [extracellular] => ADP [cytosol] + H+ [cytosol] + nervonic acid [cytosol] + Pi [cytosol]
   Genes: SLC27A5 or SLC27A6 or SLC27A1 or SLC27A2 or SLC27A3 or SLC27A4
   Evidence: PMID 16868315, 17901542, 16357361, 17495600 Closed in the default model.

2311. MAR09785
   nonadecylic acid [lysosome] => nonadecylic acid [cytosol]

2312. MAR00281
   ATP [cytosol] + H2O [cytosol] + nonadecylic acid [cytosol] => ADP [cytosol] + H+ [cytosol] + nonadecylic acid [extracellular] + Pi [cytosol]
   Genes: ABCA1 Closed in the default model.

2313. MAR00278
   nonadecylic acid [extracellular] => nonadecylic acid [cytosol]
   Genes: SLC27A6 or FABP3 or SLC27A1 or CD36 or SLC27A3 or FABP2 or FABP1 or FABP7 or FABP5 or SLC27A4 or FABP6 or FABP4 or FABP12 or FABP9

2314. MAR09786
   oleate [lysosome] => oleate [cytosol]

2315. MAR00265
   ATP [cytosol] + H2O [cytosol] + oleate [cytosol] => ADP [cytosol] + H+ [cytosol] + oleate [extracellular] + Pi [cytosol]
   Genes: ABCA1
   Evidence: PMID 16858612

2316. MAR00262
   oleate [extracellular] => oleate [cytosol]
   Genes: SLC27A6 or FABP3 or SLC27A1 or CD36 or SLC27A3 or FABP2 or FABP1 or FABP7 or FABP5 or SLC27A4 or FABP6 or FABP4 or FABP12 or FABP9
   Evidence: PMID 12883891, 12856180, 11023036, 1554704, 18021224, 4553030, 793184, 8725559, 8781017, 12739169 Closed in the default model.

2317. MAR08940, EC 6.2.1.-
   Na+ [extracellular] + oleate [extracellular] => Na+ [cytosol] + oleate [cytosol]
   Genes: SLC27A6 or SLC27A1 or SLC27A3 or SLC27A4 Closed in the default model.

2318. Uptake of Octadecenoate (MAR07156)
   ATP [cytosol] + CoA [cytosol] + oleate [extracellular] => AMP [cytosol] + oleoyl-CoA [cytosol] + PPi [cytosol]
   Genes: SLC27A4
   Evidence: PMID 10518211, 20086080, 12856180, 26635907 Closed in the default model.

2319. Fatty Acid Intracellular Transport (MAR01562)
   oleoyl-CoA [cytosol] <=> oleoyl-CoA [peroxisome]

2320. Postulated Transport Reaction (MAR02377), EC 2.3.1.86
   oleoyl-CoA [cytosol] => oleoyl-CoA [mitochondria] Closed in the default model.

2321. MAR09787
   omega-3-arachidonic acid [lysosome] => omega-3-arachidonic acid [cytosol]

2322. MAR00359
   ATP [cytosol] + H2O [cytosol] + omega-3-arachidonic acid [cytosol] => ADP [cytosol] + H+ [cytosol] + omega-3-arachidonic acid [extracellular] + Pi [cytosol]
   Genes: ABCA1 Closed in the default model.

2323. MAR00356
   omega-3-arachidonic acid [extracellular] => omega-3-arachidonic acid [cytosol]
   Genes: SLC27A6 or FABP3 or SLC27A1 or CD36 or SLC27A3 or FABP2 or FABP1 or FABP7 or FABP5 or SLC27A4 or FABP6 or FABP4 or FABP12 or FABP9

2324. MAR09788
   palmitate [lysosome] => palmitate [cytosol]

2325. MAR09789
   palmitolate [lysosome] => palmitolate [cytosol]

2326. MAR09790
   pentadecylic acid [lysosome] => pentadecylic acid [cytosol]

2327. MAR00215
   ATP [cytosol] + H2O [cytosol] + pentadecylic acid [cytosol] => ADP [cytosol] + H+ [cytosol] + pentadecylic acid [extracellular] + Pi [cytosol]
   Genes: ABCA1 Closed in the default model.

2328. MAR00212
   pentadecylic acid [extracellular] => pentadecylic acid [cytosol]
   Genes: SLC27A6 or FABP3 or SLC27A1 or CD36 or SLC27A3 or FABP2 or FABP1 or FABP7 or FABP5 or SLC27A4 or FABP6 or FABP4 or FABP12 or FABP9

2329. MAR09791
   physeteric acid [lysosome] => physeteric acid [cytosol]

2330. MAR00211
   ATP [cytosol] + H2O [cytosol] + physeteric acid [cytosol] => ADP [cytosol] + H+ [cytosol] + physeteric acid [extracellular] + Pi [cytosol]
   Genes: ABCA1

2331. MAR00208
   physeteric acid [extracellular] => physeteric acid [cytosol]
   Genes: SLC27A6 or FABP3 or SLC27A1 or CD36 or SLC27A3 or FABP2 or FABP1 or FABP7 or FABP5 or SLC27A4 or FABP6 or FABP4 or FABP12 or FABP9 Closed in the default model.

2332. MAR09792
   stearate [lysosome] => stearate [cytosol]

2333. MAR00253
   ATP [cytosol] + H2O [cytosol] + stearate [cytosol] => ADP [cytosol] + H+ [cytosol] + Pi [cytosol] + stearate [extracellular]
   Genes: ABCA1
   Evidence: PMID 16858612

2334. MAR00248
   stearate [extracellular] => stearate [cytosol]
   Genes: SLC27A6 or FABP3 or SLC27A1 or CD36 or SLC27A3 or FABP2 or FABP1 or FABP7 or FABP5 or SLC27A4 or FABP6 or FABP4 or FABP12 or FABP9
   Evidence: PMID 12883891, 12856180, 11023036, 1554704, 18021224, 4553030, 793184, 8725559, 8781017, 12739169 Closed in the default model.

2335. MAR08941, EC 6.2.1.-
   Na+ [extracellular] + stearate [extracellular] => Na+ [cytosol] + stearate [cytosol]
   Genes: SLC27A6 or SLC27A1 or SLC27A3 or SLC27A4 Closed in the default model.

2336. Uptake of Octadecanoate (N-C18:0) (MAR08983)
   ATP [cytosol] + CoA [cytosol] + stearate [extracellular] => AMP [cytosol] + PPi [cytosol] + stearoyl-CoA [cytosol]
   Evidence: PMID 10518211, 20086080, 12856180, 26635907 Closed in the default model.

2337. Fatty Acid Intracellular Transport (MAR01719), EC 2.4.99.7
   stearoyl-CoA [cytosol] => stearoyl-CoA [peroxisome] Closed in the default model.

2338. Transport of Stearoyl Coenzyme A from Cytosol to Peroxisomes (MAR06812)
   ATP [cytosol] + H2O [cytosol] + stearoyl-CoA [cytosol] => ADP [cytosol] + H+ [cytosol] + Pi [cytosol] + stearoyl-CoA [peroxisome]
   Genes: ABCD1 Closed in the default model.

2339. MAR09793
   stearidonic acid [lysosome] => stearidonic acid [cytosol]
   Genes: SLC27A5

2340. MAR00355
   ATP [cytosol] + H2O [cytosol] + stearidonic acid [cytosol] => ADP [cytosol] + H+ [cytosol] + Pi [cytosol] + stearidonic acid [extracellular]
   Genes: ABCA1 Closed in the default model.

2341. MAR00352
   stearidonic acid [extracellular] => stearidonic acid [cytosol]
   Genes: SLC27A6 or FABP3 or SLC27A1 or CD36 or SLC27A3 or FABP2 or FABP1 or FABP7 or FABP5 or SLC27A4 or FABP6 or FABP4 or FABP12 or FABP9

2342. MAR09794
   tricosanoic acid [lysosome] => tricosanoic acid [cytosol]

2343. MAR00329
   ATP [cytosol] + H2O [cytosol] + tricosanoic acid [cytosol] => ADP [cytosol] + H+ [cytosol] + Pi [cytosol] + tricosanoic acid [extracellular]
   Genes: ABCA1

2344. MAR00326
   tricosanoic acid [extracellular] => tricosanoic acid [cytosol]
   Genes: SLC27A6 or FABP3 or SLC27A1 or CD36 or SLC27A3 or FABP2 or FABP1 or FABP7 or FABP5 or SLC27A4 or FABP6 or FABP4 or FABP12 or FABP9 Closed in the default model.

2345. MAR09795
   tridecylic acid [lysosome] => tridecylic acid [cytosol]

2346. MAR00194
   ATP [cytosol] + H2O [cytosol] + tridecylic acid [cytosol] => ADP [cytosol] + H+ [cytosol] + Pi [cytosol] + tridecylic acid [extracellular]
   Genes: ABCA1 Closed in the default model.

2347. MAR00191
   tridecylic acid [extracellular] => tridecylic acid [cytosol]
   Genes: SLC27A6 or FABP3 or SLC27A1 or CD36 or SLC27A3 or FABP2 or FABP1 or FABP7 or FABP5 or SLC27A4 or FABP6 or FABP4 or FABP12 or FABP9

2348. MAR09796
   ximenic acid [lysosome] => ximenic acid [cytosol]

2349. MAR00347
   ATP [cytosol] + H2O [cytosol] + ximenic acid [cytosol] => ADP [cytosol] + H+ [cytosol] + Pi [cytosol] + ximenic acid [extracellular]
   Genes: ABCA1 Closed in the default model.

2350. MAR00344
   ximenic acid [extracellular] => ximenic acid [cytosol]
   Genes: SLC27A6 or FABP3 or SLC27A1 or CD36 or SLC27A3 or FABP2 or FABP1 or FABP7 or FABP5 or SLC27A4 or FABP6 or FABP4 or FABP12 or FABP9

2351. MAR00731
   ceramide pool [cytosol] => ceramide pool [Golgi apparatus]
   Genes: CERT1 Closed in the default model.

2352. MAR00732
   CoA [cytosol] <=> CoA [Golgi apparatus]

2353. MAR00918
   UDP-galactose [cytosol] + UMP [Golgi apparatus] <=> UDP-galactose [Golgi apparatus] + UMP [cytosol]
   Genes: SLC35A3 or SLC35D2 or SLC35B4 or SLC35D2-HSD17B3

2354. MAR07715
   UMP [cytosol] => UMP [lysosome] Closed in the default model.

2355. MAR07204
   UDP-glucuronate [cytosol] + UMP [Golgi apparatus] <=> UDP-glucuronate [Golgi apparatus] + UMP [cytosol]

2356. MAR07433
   UDP-N-acetyl-D-galactosamine [cytosol] + UMP [Golgi apparatus] <=> UDP-N-acetyl-D-galactosamine [Golgi apparatus] + UMP [cytosol]
   Genes: SLC35A2

2357. MAR07434
   UDP-N-acetylglucosamine [cytosol] + UMP [Golgi apparatus] <=> UDP-N-acetylglucosamine [Golgi apparatus] + UMP [cytosol]
   Genes: SLC35D2 or SLC35D2-HSD17B3

2358. MAR04879
   UDP-glucose [cytosol] + UMP [endoplasmic reticulum] <=> UDP-glucose [endoplasmic reticulum] + UMP [cytosol]
   Evidence: PMID 9759482

2359. MAR04880
   UDP-glucuronate [cytosol] + UMP [endoplasmic reticulum] <=> UDP-glucuronate [endoplasmic reticulum] + UMP [cytosol]
   Genes: SLC35D1
   Evidence: PMID 9759482

2360. MAR08859
   UMP [cytosol] => UMP [endoplasmic reticulum] Closed in the default model.

2361. MAR04881
   UDP-N-acetylglucosamine [cytosol] + UMP [endoplasmic reticulum] => UDP-N-acetylglucosamine [endoplasmic reticulum] + UMP [cytosol]
   Genes: SLC35D2 or SLC35D2-HSD17B3
   Evidence: PMID 12759756, 17466261, 9759482

2362. MAR06385
   UDP-galactose [cytosol] + UMP [endoplasmic reticulum] => UDP-galactose [endoplasmic reticulum] + UMP [cytosol]
   Genes: SLC35A2
   Evidence: PMID 12759756

2363. MAR04892
   H2O [cytosol] <=> H2O [Golgi apparatus]

2364. MAR04955
   disialyl-T antigen [Golgi apparatus] => disialyl-T antigen [cytosol] Closed in the default model.

2365. MAR07173
   disialyl-T antigen [cytosol] => disialyl-T antigen [extracellular] Closed in the default model.

2366. MAR07201
   Xyl-L-Ser-[protein] [endoplasmic reticulum] => Xyl-L-Ser-[protein] [Golgi apparatus]

2367. MAR07431
   [protein]-L-serine [cytosol] => [protein]-L-serine [Golgi apparatus] Closed in the default model.

2368. MAR07437
   sialyl-Tn antigen [Golgi apparatus] => sialyl-Tn antigen [cytosol] Closed in the default model.

2369. MAR07184
   sialyl-Tn antigen [cytosol] => sialyl-Tn antigen [extracellular] Closed in the default model.

2370. MAR07693
   CMP [Golgi apparatus] + CMP-N-acetylneuraminate [cytosol] <=> CMP [cytosol] + CMP-N-acetylneuraminate [Golgi apparatus]
   Genes: SLC35A1

2371. MAR07740
   PAPS [cytosol] <=> PAPS [Golgi apparatus]
   Genes: SLC35B2

2372. MAR07743
   GDP [cytosol] + H+ [cytosol] <=> GDP [Golgi apparatus] + H+ [Golgi apparatus]
   Genes: KPNA6 or XPO7 or XPO6

2373. MAR07793
   H+ [cytosol] => H+ [Golgi apparatus] Closed in the default model.

2374. MAR08084
   cGMP [cytosol] => cGMP [Golgi apparatus] Closed in the default model.

2375. MAR08086
   cAMP [cytosol] => cAMP [Golgi apparatus] Closed in the default model.

2376. MAR08146
   glucosylceramide pool [cytosol] => glucosylceramide pool [Golgi apparatus]
   Genes: CERT1 Closed in the default model.

2377. MAR08153
   gal-glcnac-gal-globoside [cytosol] => gal-glcnac-gal-globoside [Golgi apparatus] Closed in the default model.

2378. MAR08157
   sialyl(1,3)-sialyl(2,6)-galactosylgloboside [cytosol] => sialyl(1,3)-sialyl(2,6)-galactosylgloboside [Golgi apparatus] Closed in the default model.

2379. MAR08160
   sialyl(2,3)-sialyl(2,6)-galactosylgloboside [cytosol] => sialyl(2,3)-sialyl(2,6)-galactosylgloboside [Golgi apparatus] Closed in the default model.

2380. MAR08163
   disialylgalactosylgloboside [cytosol] <=> disialylgalactosylgloboside [Golgi apparatus]

2381. MAR08195
   beta-GalNAc-globoside [cytosol] => beta-GalNAc-globoside [Golgi apparatus] Closed in the default model.

2382. MAR08199
   alpha-GalNAc-globoside [cytosol] <=> alpha-GalNAc-globoside [Golgi apparatus]

2383. MAR08205
   D-galactosyl-N-acylsphingosine [cytosol] => D-galactosyl-N-acylsphingosine [Golgi apparatus] Closed in the default model.

2384. MAR08207
   sulfatide galactocerebroside [cytosol] => sulfatide galactocerebroside [Golgi apparatus] Closed in the default model.

2385. MAR08213
   digalactosylceramidesulfate [cytosol] => digalactosylceramidesulfate [Golgi apparatus] Closed in the default model.

2386. MAR08215
   digalactosylceramide [cytosol] => digalactosylceramide [Golgi apparatus] Closed in the default model.

2387. MAR08222
   fucosyl-galactosylgloboside [cytosol] => fucosyl-galactosylgloboside [Golgi apparatus] Closed in the default model.

2388. MAR08230
   9-O-acetylated-GD3 [cytosol] <=> 9-O-acetylated-GD3 [Golgi apparatus]

2389. MAR08232
   9-O-acetylated-GT3 [cytosol] <=> 9-O-acetylated-GT3 [Golgi apparatus]

2390. MAR08241
   SM pool [cytosol] => SM pool [Golgi apparatus] Closed in the default model.

2391. Vesicle Transport of Sphingomyelin from Golgi to Extracellular (MAR12084)
   SM pool [Golgi apparatus] => SM pool [extracellular] Closed in the default model.

2392. Endocytosis of Sphingomyelin (MAR12085)
   ATP [lysosome] + H2O [lysosome] + SM pool [extracellular] => ADP [lysosome] + H+ [lysosome] + Pi [lysosome] + SM pool [lysosome] Closed in the default model.

2393. MAR08252
   galgalgalthcrm heparan sulfate [cytosol] => galgalgalthcrm heparan sulfate [Golgi apparatus] Closed in the default model.

2394. MAR08265
   fucacgalfucgalacglcgalgluside heparan sulfate [cytosol] => fucacgalfucgalacglcgalgluside heparan sulfate [Golgi apparatus] Closed in the default model.

2395. MAR08269
   fucgalfucgalacglcgalgluside heparan sulfate [cytosol] => fucgalfucgalacglcgalgluside heparan sulfate [Golgi apparatus] Closed in the default model.

2396. MAR08272
   glycolipid [cytosol] => glycolipid [Golgi apparatus] Closed in the default model.

2397. MAR08282
   galfuc12gal14acglcgalgluside heparan sulfate [cytosol] => galfuc12gal14acglcgalgluside heparan sulfate [Golgi apparatus] Closed in the default model.

2398. MAR08289
   type III A glycolipid [cytosol] => type III A glycolipid [Golgi apparatus] Closed in the default model.

2399. MAR08296
   type IIIAb [cytosol] => type IIIAb [Golgi apparatus] Closed in the default model.

2400. MAR08299
   galfucgalacglcgal14acglcgalgluside heparan sulfate [cytosol] => galfucgalacglcgal14acglcgalgluside heparan sulfate [Golgi apparatus] Closed in the default model.

2401. Blood Group Intracellular Transport (MAR01340), EC 3.2.1.23
   galfucgalacglcgal14acglcgalgluside heparan sulfate [Golgi apparatus] => G00083 [cytosol] Closed in the default model.

2402. MAR09646
   G00083 [cytosol] => G00083 [extracellular] Closed in the default model.

2403. MAR08303
   galgalfucfucgalacglcgalacglcgal14acglcgalgluside heparan sulfate [cytosol] => galgalfucfucgalacglcgalacglcgal14acglcgalgluside heparan sulfate [Golgi apparatus] Closed in the default model.

2404. MAR08310
   fucfucfucgalacglc13galacglcgal14acglcgalgluside heparan sulfate [cytosol] <=> fucfucfucgalacglc13galacglcgal14acglcgalgluside heparan sulfate [Golgi apparatus]

2405. MAR08312
   fucfuc132galacglcgal14acglcgalgluside heparan sulfate [cytosol] => fucfuc132galacglcgal14acglcgalgluside heparan sulfate [Golgi apparatus] Closed in the default model.

2406. MAR08314
   fucfucfucgalacglcgal14acglcgalgluside heparan sulfate [cytosol] => fucfucfucgalacglcgal14acglcgalgluside heparan sulfate [Golgi apparatus] Closed in the default model.

2407. MAR08320
   IV3Neu5Ac,III4Fuc-Lc4Cer [cytosol] => IV3Neu5Ac,III4Fuc-Lc4Cer [Golgi apparatus] Closed in the default model.

2408. MAR08323
   lacto-N-fucopentaosyl-III-ceramide [cytosol] => lacto-N-fucopentaosyl-III-ceramide [Golgi apparatus] Closed in the default model.

2409. MAR08328
   3,8-LD1 [cytosol] => 3,8-LD1 [Golgi apparatus] Closed in the default model.

2410. MAR08335
   III3Fuc-nLc6Cer [cytosol] => III3Fuc-nLc6Cer [Golgi apparatus] Closed in the default model.

2411. MAR08338
   VI3NeuAc-nLc6Cer [cytosol] => VI3NeuAc-nLc6Cer [Golgi apparatus] Closed in the default model.

2412. MAR08793
   PAP [Golgi apparatus] => PAP [cytosol]

2413. MAR08834
   Pi [Golgi apparatus] => Pi [cytosol]

2414. MAR08874
   IV3NeuAc,III3Fuc-nLc4Cer [cytosol] => IV3NeuAc,III3Fuc-nLc4Cer [Golgi apparatus] Closed in the default model.

2415. MAR08880
   GD1beta [cytosol] <=> GD1beta [Golgi apparatus]

2416. MAR08882
   GD1c [cytosol] => GD1c [Golgi apparatus] Closed in the default model.

2417. MAR08895
   GP1calpha [cytosol] => GP1calpha [Golgi apparatus] Closed in the default model.

2418. MAR08897
   GP1c [cytosol] => GP1c [Golgi apparatus] Closed in the default model.

2419. MAR08900
   GQ1balpha [cytosol] <=> GQ1balpha [Golgi apparatus]

2420. MAR08902
   GQ1b [cytosol] => GQ1b [Golgi apparatus] Closed in the default model.

2421. MAR08904
   GT1a [cytosol] => GT1a [Golgi apparatus] Closed in the default model.

2422. MAR08920
   mannose [Golgi apparatus] => mannose [cytosol]

2423. MAR09665
   AMP [Golgi apparatus] => AMP [cytosol] Closed in the default model.

2424. MAR09666
   phosphatidate-LD-PC pool [Golgi apparatus] => phosphatidate-LD-PC pool [cytosol] Closed in the default model.